L-tyrosine degradation II in an organism or community that the file does not name
Subsystem of GCA_000018045.1 (dienerlab/2026_strain_course), a genome-scale metabolic model of an organism or community that the file does not name. It holds 12 reactions and 3 genes.

- L-Tyrosine + 4-methylthio 2-oxobutyrate ⇌ L-Methionine + p-hydroxyphenylpyruvate in the cytosol. methionine aminotransferase (EC 2.6.1.1, 2.6.1.57, 2.6.1.5, 2.6.1.27), encoded by CP000822_1_1771 or CP000822_1_3212.
- L-Glutamate + 4-methylthio 2-oxobutyrate ⇌ 2-Oxoglutarate + L-Methionine in the cytosol. 2-keto-4-methylthiobutyrate transamination (EC 2.6.1.1, 2.6.1.57, 2.6.1.27), encoded by CP000822_1_1771 or CP000822_1_3212 or CP000822_1_90.
- 2-Oxoglutarate + L-Aspartate ⇌ L-Glutamate + Oxaloacetate in the cytosol. L-Aspartate:2-oxoglutarate aminotransferase (EC 2.6.1.1, 2.6.1.57, 2.6.1.27), encoded by CP000822_1_1771 or CP000822_1_3212 or CP000822_1_90.
- 2-Oxoglutarate + L-Tryptophan ⇌ L-Glutamate + Indolepyruvate in the cytosol. L-Tryptophan:2-oxoglutarate aminotransferase (EC 2.6.1.1, 2.6.1.57, 2.6.1.27), encoded by CP000822_1_1771 or CP000822_1_3212 or CP000822_1_90.
- 2-Oxoglutarate + L-Phenylalanine ⇌ L-Glutamate + Phenylpyruvate in the cytosol. L-Phenylalanine:2-oxoglutarate aminotransferase (EC 2.6.1.1, 2.6.1.57, 2.6.1.27), encoded by CP000822_1_1771 or CP000822_1_3212 or CP000822_1_90.
- 2-Oxoglutarate + L-Tyrosine ⇌ L-Glutamate + p-hydroxyphenylpyruvate in the cytosol. L-Tyrosine:2-oxoglutarate aminotransferase (EC 2.6.1.1, 2.6.1.57, 2.6.1.27), encoded by CP000822_1_1771 or CP000822_1_3212 or CP000822_1_90.
- 2-Oxoglutarate + L-Cysteine ⇌ L-Glutamate + Mercaptopyruvate in the cytosol. L-Cysteine:2-oxoglutarate aminotransferase (EC 2.6.1.1, 2.6.1.57, 2.6.1.27), encoded by CP000822_1_1771 or CP000822_1_3212 or CP000822_1_90.
- 2-Oxoglutarate + L-Cysteate ⇌ L-Glutamate + 3-Sulfopyruvate in the cytosol. L-Cysteate:2-oxoglutarate aminotransferase (EC 2.6.1.1, 2.6.1.57, 2.6.1.27), encoded by CP000822_1_1771 or CP000822_1_3212 or CP000822_1_90.
- 2-Oxoglutarate + 3-Sulfinoalanine ⇌ L-Glutamate + 3-Sulfinopyruvate in the cytosol. 3-Sulfino-L-alanine:2-oxoglutarate aminotransferase (EC 2.6.1.1, 2.6.1.57, 2.6.1.27), encoded by CP000822_1_1771 or CP000822_1_3212 or CP000822_1_90.
- 2-Oxoglutarate + 5-Hydroxy-L-tryptophan ⇌ L-Glutamate + 5-Hydroxyindolepyruvate in the cytosol. 5-Hydroxy-L-tryptophan:2-oxoglutarate aminotransferase (EC 2.6.1.1, 2.6.1.57, 2.6.1.27), encoded by CP000822_1_1771 or CP000822_1_3212 or CP000822_1_90.
- 2-Oxoglutarate + (2S,4R)-2-amino-4-hydroxypentanedioate ⇌ L-Glutamate + (2R)-2-hydroxy-4-oxopentanedioate in the cytosol. L-erythro-4-Hydroxyglutamate:2-oxoglutarate aminotransferase (EC 2.6.1.1, 2.6.1.57, 2.6.1.27), encoded by CP000822_1_1771 or CP000822_1_3212 or CP000822_1_90.
- Oxaloacetate + Pretyrosine ⇌ L-Aspartate + Prephenate in the cytosol. L-arogenate:2-oxoglutarate aminotransferase (EC 2.6.1.1, 2.6.1.57, 2.6.1.27), encoded by CP000822_1_1771 or CP000822_1_3212 or CP000822_1_90.

Genes: CP000822_1_1771, CP000822_1_3212, CP000822_1_90